Vitamin B2 metabolism in Prevotella albensis DSM 11370
Subsystem of AGORA 1.03 Prevotella albensis DSM 11370, a genome-scale metabolic model of Prevotella albensis DSM 11370. It holds 12 reactions and 12 genes.

1. 3,4-Dihydroxy-2-butanone-4-phosphate synthase, EC 4.1.99.12
   D-ribulose 5-phosphate(2-) -> 3,4-dihydroxy-2-butanone 4-phosphate + Formate + H+  (cytosol)
   Genes: g.207235.CDS.1021 and g.207235.CDS.1021

2. riboflavin synthase, EC 2.5.1.78, 2.5.1.9
   4-(1-D-Ribitylamino)-5-aminouracil + 3,4-dihydroxy-2-butanone 4-phosphate -> 6,7-Dimethyl-8-(1-D-ribityl)lumazine + 2 H2O + phosphate  (cytosol)
   Genes: g.207235.CDS.2041

3. riboflavin synthase, EC 2.5.1.9
   2 6,7-Dimethyl-8-(1-D-ribityl)lumazine -> 4-(1-D-Ribitylamino)-5-aminouracil + Riboflavin  (cytosol)
   Genes: g.207235.CDS.1477

4. flavin reductase (NAD), EC 1.5.1.36, 1.5.1.41
   H+ + NADH + Riboflavin -> NAD+ + Reduced riboflavin  (cytosol)
   Genes: g.207235.CDS.1421

5. Riboflavin Kinase, EC 2.7.1.26
   ATP + Riboflavin -> ADP + FMN + H+  (cytosol)
   Genes: g.207235.CDS.1433 and g.207235.CDS.1433

6. FMN Adenylyltransferase, EC 2.7.7.2
   ATP + FMN + H+ -> FAD + Diphosphate  (cytosol)
   Genes: g.207235.CDS.1433 and g.207235.CDS.1433

7. GTP cyclohydrolase II
   GTP + 3 H2O -> 2,5-Diamino-6-hydroxy-4-(5-phosphoribosylamino)-pyrimidine + Formate + 2 H+ + Diphosphate  (cytosol)
   Genes: g.207235.CDS.1021

8. diaminohydroxyphosphoribosylaminopyrimidine deaminase
   2,5-Diamino-6-hydroxy-4-(5-phosphoribosylamino)-pyrimidine + H2O + H+ -> 5-Amino-6-(5-phosphoribosylamino)uracil + Ammonium  (cytosol)
   Genes: (g.207235.CDS.78 and g.207235.CDS.78) or g.207235.CDS.180

9. 5-amino-6-(5-phosphoribosylamino)uracil reductase, EC 1.1.1.193
   5-Amino-6-(5-phosphoribosylamino)uracil + H+ + NADPH -> 5-Amino-6-(5-phosphoribitylamino)uracil + NADP+  (cytosol)
   Genes: g.207235.CDS.78 or g.207235.CDS.78

10. pyrimidine phosphatase, EC 3.1.3.-, 3.1.3.104
   5-Amino-6-(5-phosphoribitylamino)uracil + H2O -> 4-(1-D-Ribitylamino)-5-aminouracil + phosphate  (cytosol)
   Genes: unknown gene

11. GTP diphosphokinase, EC 2.7.6.5
   ATP + GTP -> AMP + Guanosine 3-diphosphate 5-triphosphate + H+  (cytosol)
   Genes: g.207235.CDS.381 or g.207235.CDS.184

12. 5-Nucleotidase (dTMP), EC 3.1.3.35, 3.1.3.5, 3.1.3.89
   H2O + NMN -> phosphate + N-Ribosylnicotinamide  (cytosol)
   Genes: g.207235.CDS.1253 or g.207235.CDS.1360 or g.207235.CDS.1528